One subsystem of Lactobacillus kunkeei strain LAfl (Tjmoutinho/Lactobacillus), a genome-scale metabolic model of Apilactobacillus kunkeei: 4 reactions and 4 genes.
The model file names no subsystems; reactions are grouped by the subsystem or pathway that their identifiers have in BiGG, VMH, KEGG or MetaCyc, so a group may be only a fragment of its pathway.

1. Palmitoyl-CoA:retinol O-acyltransferase, EC 2.3.1.76
   Palmitoyl-CoA + Retinol <-> CoA + Retinol palmitate  (cytosol)
   Genes: 148814_._19_._peg_._407

2. Acyl-CoA:retinol O-acyltransferase, EC 2.3.1.76
   Retinol + Acyl-CoA <-> CoA + H+ + Retinyl ester  (cytosol)
   Genes: 148814_._19_._peg_._407

3. Retinol:NAD+ oxidoreductase, EC 1.1.1.1, 1.1.1.105
   NAD + Retinol <-> NADH + H+ + Retinal  (cytosol)
   Genes: 148814_._19_._peg_._1076 or 148814_._19_._peg_._1375 or 148814_._19_._peg_._145

4. Palmitoyl-CoA:retinol O-acyltransferase, EC 2.3.1.76
   Palmitoyl-CoA + 11-cis-Retinol <-> CoA + 11-cis-Retinyl palmitate  (cytosol)
   Genes: 148814_._19_._peg_._407

Genes: 148814_._19_._peg_._407, 148814_._19_._peg_._1076, 148814_._19_._peg_._1375, 148814_._19_._peg_._145

Subsystem: Retinol metabolism